AGORA2 Carnobacterium maltaromaticum DSM 20722: Pentose phosphate pathway
Organism: Carnobacterium maltaromaticum DSM 20722
20 reactions and 21 genes.

1. Deoxyribokinase, EC 2.7.1.15
   ATP + 2-deoxy-D-ribose => 2-deoxy-D-ribose 5-phosphate(2-) + ADP + proton  (cytosol)
   Genes: IV75_RS08135
   Rhea 30874; KEGG R02750; MetaNetX MNXR97781

2. 2-Deoxy-D-ribose-5-phosphate acetaldehyde-lyase, EC 4.1.2.4
   2-deoxy-D-ribose 5-phosphate(2-) <=> Acetaldehyde + Glyceraldehyde 3-phosphate  (cytosol)
   Genes: IV75_RS07785 or IV75_RS02830
   MetaNetX MNXR50871

3. 2-dehydro-3-deoxy-D-gluconate-6-phosphate, EC 4.1.2.14
   2-Dehydro-3-deoxy-D-gluconate 6-phosphate <=> Glyceraldehyde 3-phosphate + Pyruvate  (cytosol)
   Genes: (IV75_RS14700 or IV75_RS02955) and IV75_RS02955
   MetaNetX MNXR55318

4. Transaldolase, EC 2.2.1.2
   Glyceraldehyde 3-phosphate + Sedoheptulose 7-phosphate <=> D-Erythrose 4-phosphate + D-Fructose 6-phosphate  (cytosol)
   Genes: IV75_RS04340
   KEGG R01827; MetaNetX MNXR104715

5. Sedoheptulose 1,7-bisphosphate D-glyceraldehyde-3-phosphate-lyase, EC 4.1.2.13
   Sedoheptulose 1,7-bisphosphate <=> Dihydroxyacetone phosphate + D-Erythrose 4-phosphate  (cytosol)
   Genes: IV75_RS10480 or IV75_RS09115
   MetaNetX MNXR2186

6. Transketolase, EC 2.2.1.1
   D-Erythrose 4-phosphate + D-xylulose 5-phosphate(2-) <=> D-Fructose 6-phosphate + Glyceraldehyde 3-phosphate  (cytosol)
   Genes: IV75_RS03220
   KEGG R01830; MetaNetX MNXR104869

7. Transketolase, EC 2.2.1.1
   alpha-D-Ribose 5-phosphate + D-xylulose 5-phosphate(2-) <=> Glyceraldehyde 3-phosphate + Sedoheptulose 7-phosphate  (cytosol)
   Genes: IV75_RS03220
   MetaNetX MNXR104868

8. ATPSedoheptulose 7-phosphate 1-phosphotransferase, EC 2.7.1.11
   ATP + Sedoheptulose 7-phosphate => ADP + proton + Sedoheptulose 1,7-bisphosphate  (cytosol)
   Genes: IV75_RS01535
   MetaNetX MNXR4174

9. 2-Deoxy-D-Ribose 1-Phosphate 1, 5-Phosphomutase Ec:5.4.2.7
   2-Deoxy-D-ribose 1-phosphate <=> 2-deoxy-D-ribose 5-phosphate(2-)  (cytosol)
   Genes: IV75_RS01570 or IV75_RS07750
   MetaNetX MNXR4396

10. beta-D-Glucose-6-phosphateNADP+ 1-oxoreductase, EC 1.1.1.49
   beta-D-glucose 6-phosphate + Nicotinamide adenine dinucleotide phosphate <=> 6-phospho-D-glucono-1,5-lactone + proton + Nicotinamide adenine dinucleotide phosphate - reduced  (cytosol)
   Genes: IV75_RS09640
   MetaNetX MNXR2456

11. 6-Phosphogluconolactonase, EC 3.1.1.31
   6-phospho-D-glucono-1,5-lactone + Water => 6-Phospho-D-gluconate + proton  (cytosol)
   Genes: IV75_RS10920
   Rhea 12559; KEGG R02035; MetaNetX MNXR102539

12. Phosphogluconate Dehydrogenase, EC 1.1.1.351, 1.1.1.44
   6-Phospho-D-gluconate + Nicotinamide adenine dinucleotide phosphate => Carbon dioxide + Nicotinamide adenine dinucleotide phosphate - reduced + D-ribulose 5-phosphate(2-)  (cytosol)
   Genes: IV75_RS08720 or IV75_RS09890
   Rhea 10119; KEGG R01528; MetaNetX MNXR100389

13. Ribulose 5-Phosphate 3-Epimerase, EC 5.1.3.1
   D-ribulose 5-phosphate(2-) <=> D-xylulose 5-phosphate(2-)  (cytosol)
   Genes: IV75_RS01310
   KEGG R01529; MetaNetX MNXR104083

14. Ribose-5-Phosphate Isomerase, EC 5.3.1.6
   alpha-D-Ribose 5-phosphate <=> D-ribulose 5-phosphate(2-)  (cytosol)
   Genes: IV75_RS08760
   MetaNetX MNXR104084

15. phosphogluconate dehydrogenase, NAD-dependent
   6-Phospho-D-gluconate + Nicotinamide adenine dinucleotide => Carbon dioxide + Nicotinamide adenine dinucleotide - reduced + D-ribulose 5-phosphate(2-)  (cytosol)
   Genes: IV75_RS08720 or IV75_RS09890
   MetaNetX MNXR22552

16. glucose 6-phosphate dehydrogenase
   D-Glucose 6-phosphate + Nicotinamide adenine dinucleotide phosphate => 6-phospho-D-glucono-1,5-lactone + proton + Nicotinamide adenine dinucleotide phosphate - reduced  (cytosol)
   Genes: IV75_RS09640

17. gluconokinase, EC 2.7.1.12
   ATP + D-gluconate => 6-Phospho-D-gluconate + ADP + proton  (cytosol)
   Genes: IV75_RS08725
   Rhea 19436; KEGG R01737; MetaNetX MNXR100390

18. Phosphopentomutase, EC 5.4.2.-, 5.4.2.2, 5.4.2.7
   alpha-D-Ribose 1-phosphate <=> alpha-D-Ribose 5-phosphate  (cytosol)
   Genes: IV75_RS07750 or IV75_RS01570
   MetaNetX MNXR103115

19. Phosphoribosylpyrophosphate Synthetase, EC 2.7.6.1
   ATP + alpha-D-Ribose 5-phosphate <=> AMP + proton + 5-Phospho-alpha-D-ribose 1-diphosphate  (cytosol)
   Genes: IV75_RS09130 or IV75_RS12580
   MetaNetX MNXR103215

20. Ribokinase, EC 2.7.1.15
   ATP + D-ribose => ADP + proton + alpha-D-Ribose 5-phosphate  (cytosol)
   Genes: IV75_RS08135
   MetaNetX MNXR103431